One subsystem of blankName (saracardoso/Metabolic_Models), a genome-scale metabolic model of Homo sapiens: 74 reactions and 66 genes.

- glyceraldehyde + H+ + NADPH -> glycerol + NADP+ in the cytosol. MAR00453 (EC 1.1.1.1, 1.1.1.2, 1.1.1.21, 1.1.1.72), encoded by AKR1B1 or AKR1A1 or ADH6 or ADH1A or ADH7 or ADH1B or ADH5 or AKR1B10 or ADH4 or ADH1C. PMID 11716357, 6753936, 6815419, 8916913, 9693960. KEGG R01041; MetaNetX MNXR95711. Closed in the default model.
- glyceraldehyde + H2O + NAD+ -> glycerate + 2 H+ + NADH in the cytosol. MAR00456 (EC 1.2.1.3), encoded by ALDH3A2 or ALDH2 or ALDH1B1 or ALDH9A1 or ALDH7A1. PMID 12705826, 170276, 6189823, 6285247, 8155713. KEGG R01752; MetaNetX MNXR100310.
- glycerol + NADP+ -> glyceraldehyde + H+ + NADPH in the mitochondria. MAR00458 (EC 1.1.1.1, 1.1.1.2, 1.1.1.21, 1.1.1.72), encoded by AKR1B1 or AKR1A1 or ADH6 or ADH1A or ADH7 or ADH1B or ADH5 or AKR1B10 or ADH4 or ADH1C. PMID 11716357, 6753936, 6815419, 8916913, 9693960. KEGG R01041; MetaNetX MNXR95711.
- glyceraldehyde + H2O + NAD+ -> glycerate + 2 H+ + NADH in the mitochondria. MAR00459 (EC 1.2.1.3), encoded by ALDH3A2 or ALDH2 or ALDH1B1 or ALDH9A1 or ALDH7A1. PMID 12705826, 170276, 6189823, 6285247, 8155713. KEGG R01752; MetaNetX MNXR100310.
- lauroyl-CoA + sn-glycerol-3-phosphate -> 1-acylglycerol-3P-laur + CoA in the cytosol. MAR00486 (EC 2.3.1.15), encoded by GPAM or GPAT3 or GPAT4 or GPAT2. PMID 12573444, 17170135, 17389595.
- sn-glycerol-3-phosphate + tridecanoyl-CoA -> 1-acylglycerol-3P-tridec + CoA in the cytosol. MAR00487 (EC 2.3.1.15), encoded by GPAM or GPAT3 or GPAT4 or GPAT2. PMID 12573444, 17170135, 17389595.
- myristoyl-CoA + sn-glycerol-3-phosphate -> 1-acylglycerol-3P-myrist + CoA in the cytosol. MAR00488 (EC 2.3.1.15), encoded by GPAM or GPAT3 or GPAT4 or GPAT2. PMID 12573444, 17170135, 17389595.
- (9E)-tetradecenoyl-CoA + sn-glycerol-3-phosphate -> 1-acylglycerol-3P-9-tetrade + CoA in the cytosol. MAR00489 (EC 2.3.1.15), encoded by GPAM or GPAT3 or GPAT4 or GPAT2. PMID 12573444, 17170135, 17389595.
- (7Z)-tetradecenoyl-CoA + sn-glycerol-3-phosphate -> 1-acylglycerol-3P-7-tetrade + CoA in the cytosol. MAR00490 (EC 2.3.1.15), encoded by GPAM or GPAT3 or GPAT4 or GPAT2. PMID 12573444, 17170135, 17389595.
- 5-tetradecenoyl-CoA + sn-glycerol-3-phosphate -> 1-acylglycerol-3P-5-tetrade + CoA in the cytosol. MAR00491 (EC 2.3.1.15), encoded by GPAM or GPAT3 or GPAT4 or GPAT2. PMID 12573444, 17170135, 17389595.
- pentadecanoyl-CoA + sn-glycerol-3-phosphate -> 1-acylglycerol-3P-pentade + CoA in the cytosol. MAR00492 (EC 2.3.1.15), encoded by GPAM or GPAT3 or GPAT4 or GPAT2. PMID 12573444, 17170135, 17389595.
- palmitoyl-CoA + sn-glycerol-3-phosphate -> 1-acylglycerol-3P-palm + CoA in the cytosol. MAR00493 (EC 2.3.1.15), encoded by GPAM or GPAT3 or GPAT4 or GPAT2. PMID 12573444, 17170135, 17389595.
- palmitoleoyl-CoA + sn-glycerol-3-phosphate -> 1-acylglycerol-3P-palmn + CoA in the cytosol. MAR00494 (EC 2.3.1.15), encoded by GPAM or GPAT3 or GPAT4 or GPAT2. PMID 12573444, 17170135, 17389595.
- 7-hexadecenoyl-CoA + sn-glycerol-3-phosphate -> 1-acylglycerol-3P-7-hexade + CoA in the cytosol. MAR00495 (EC 2.3.1.15), encoded by GPAM or GPAT3 or GPAT4 or GPAT2. PMID 12573444, 17170135, 17389595.
- heptadecanoyl-CoA + sn-glycerol-3-phosphate -> 1-acylglycerol-3P-heptade + CoA in the cytosol. MAR00496 (EC 2.3.1.15), encoded by GPAM or GPAT3 or GPAT4 or GPAT2. PMID 12573444, 17170135, 17389595.
- (10Z)-heptadecenoyl-CoA + sn-glycerol-3-phosphate -> 1-acylglycerol-3P-10-heptade + CoA in the cytosol. MAR00497 (EC 2.3.1.15), encoded by GPAM or GPAT3 or GPAT4 or GPAT2. PMID 12573444, 17170135, 17389595.
- 9-heptadecenoyl-CoA + sn-glycerol-3-phosphate -> 1-acylglycerol-3P-9-heptade + CoA in the cytosol. MAR00498 (EC 2.3.1.15), encoded by GPAM or GPAT3 or GPAT4 or GPAT2. PMID 12573444, 17170135, 17389595.
- sn-glycerol-3-phosphate + stearoyl-CoA -> 1-acylglycerol-3P-stea + CoA in the cytosol. MAR00499 (EC 2.3.1.15), encoded by GPAM or GPAT3 or GPAT4 or GPAT2. PMID 12573444, 17170135, 17389595.
- (13Z)-octadecenoyl-CoA + sn-glycerol-3-phosphate -> 1-acylglycerol-3P-13-octade + CoA in the cytosol. MAR00500 (EC 2.3.1.15), encoded by GPAM or GPAT3 or GPAT4 or GPAT2. PMID 12573444, 17170135, 17389595.
- cis-vaccenoyl-CoA + sn-glycerol-3-phosphate -> 1-acylglycerol-3P-cis-vac + CoA in the cytosol. MAR00501 (EC 2.3.1.15), encoded by GPAM or GPAT3 or GPAT4 or GPAT2. PMID 12573444, 17170135, 17389595.
- oleoyl-CoA + sn-glycerol-3-phosphate -> 1-acylglycerol-3P-ol + CoA in the cytosol. MAR00502 (EC 2.3.1.15), encoded by GPAM or GPAT3 or GPAT4 or GPAT2. PMID 12573444, 17170135, 17389595.
- (9E)-octadecenoyl-CoA + sn-glycerol-3-phosphate -> 1-acylglycerol-3P-9-octade + CoA in the cytosol. MAR00503 (EC 2.3.1.15), encoded by GPAM or GPAT3 or GPAT4 or GPAT2. PMID 12573444, 17170135, 17389595.
- (7Z)-octadecenoyl-CoA + sn-glycerol-3-phosphate -> 1-acylglycerol-3P-7-octade + CoA in the cytosol. MAR00504 (EC 2.3.1.15), encoded by GPAM or GPAT3 or GPAT4 or GPAT2. PMID 12573444, 17170135, 17389595.
- (6Z,9Z)-octadecadienoyl-CoA + sn-glycerol-3-phosphate -> 1-acylglycerol-3P-6,9-octa + CoA in the cytosol. MAR00505 (EC 2.3.1.15), encoded by GPAM or GPAT3 or GPAT4 or GPAT2. PMID 12573444, 17170135, 17389595.
- nonadecanoyl-CoA + sn-glycerol-3-phosphate -> 1-acylglycerol-3P-nanode + CoA in the cytosol. MAR00506 (EC 2.3.1.15), encoded by GPAM or GPAT3 or GPAT4 or GPAT2.
- eicosanoyl-CoA + sn-glycerol-3-phosphate -> 1-acylglycerol-3P-eico + CoA in the cytosol. MAR00507 (EC 2.3.1.15), encoded by GPAM or GPAT3 or GPAT4 or GPAT2. PMID 12573444, 17170135, 17389595.
- (13Z)-eicosenoyl-CoA + sn-glycerol-3-phosphate -> 1-acylglycerol-3P-13-eicose + CoA in the cytosol. MAR00508 (EC 2.3.1.15), encoded by GPAM or GPAT3 or GPAT4 or GPAT2. PMID 12573444, 17170135, 17389595.
- (11Z)-eicosenoyl-CoA + sn-glycerol-3-phosphate -> 1-acylglycerol-3P-11-eico + CoA in the cytosol. MAR00509 (EC 2.3.1.15), encoded by GPAM or GPAT3 or GPAT4 or GPAT2. PMID 12573444, 17170135, 17389595.
- 9-eicosenoyl-CoA + sn-glycerol-3-phosphate -> 1-acylglycerol-3P-9-eicose + CoA in the cytosol. MAR00510 (EC 2.3.1.15), encoded by GPAM or GPAT3 or GPAT4 or GPAT2. PMID 12573444, 17170135, 17389595.
- (8Z,11Z)-eicosadienoyl-CoA + sn-glycerol-3-phosphate -> 1-acylglycerol-3P-8,11-eico + CoA in the cytosol. MAR00511 (EC 2.3.1.15), encoded by GPAM or GPAT3 or GPAT4 or GPAT2. PMID 12573444, 17170135, 17389595.
- (5Z,8Z,11Z)-eicosatrienoyl-CoA + sn-glycerol-3-phosphate -> 1-acylglycerol-3P-5,8,11-eico + CoA in the cytosol. MAR00512 (EC 2.3.1.15), encoded by GPAM or GPAT3 or GPAT4 or GPAT2. PMID 12573444, 17170135, 17389595.
- heneicosanoyl-CoA + sn-glycerol-3-phosphate -> 1-acylglycerol-3P-heneico + CoA in the cytosol. MAR00513 (EC 2.3.1.15), encoded by GPAM or GPAT3 or GPAT4 or GPAT2.
- docosanoyl-CoA + sn-glycerol-3-phosphate -> 1-acylglycerol-3P-docosa + CoA in the cytosol. MAR00514 (EC 2.3.1.15), encoded by GPAM or GPAT3 or GPAT4 or GPAT2. PMID 12573444, 17170135, 17389595.
- (13Z)-docosenoyl-CoA + sn-glycerol-3-phosphate -> 1-acylglycerol-3P-13-docose + CoA in the cytosol. MAR00515 (EC 2.3.1.15), encoded by GPAM or GPAT3 or GPAT4 or GPAT2. PMID 12573444, 17170135, 17389595.
- (11Z)-docosenoyl-CoA + sn-glycerol-3-phosphate -> 1-acylglycerol-3P-11-docose + CoA in the cytosol. MAR00516 (EC 2.3.1.15), encoded by GPAM or GPAT3 or GPAT4 or GPAT2. PMID 12573444, 17170135, 17389595.
- sn-glycerol-3-phosphate + tricosanoyl-CoA -> 1-acylglycerol-3P-trico + CoA in the cytosol. MAR00517 (EC 2.3.1.15), encoded by GPAM or GPAT3 or GPAT4 or GPAT2. PMID 12573444, 17170135, 17389595.
- sn-glycerol-3-phosphate + tetracosanoyl-CoA -> 1-acylglycerol-3P-tetraco + CoA in the cytosol. MAR00518 (EC 2.3.1.15), encoded by GPAM or GPAT3 or GPAT4 or GPAT2. PMID 12573444, 17170135, 17389595.
- (15Z)-tetracosenoyl-CoA + sn-glycerol-3-phosphate -> 1-acylglycerol-3P-15-tetra + CoA in the cytosol. MAR00519 (EC 2.3.1.15), encoded by GPAM or GPAT3 or GPAT4 or GPAT2. PMID 12573444, 17170135, 17389595.
- hexacosanoyl-CoA + sn-glycerol-3-phosphate -> 1-acylglycerol-3P-hexacosa + CoA in the cytosol. MAR00520 (EC 2.3.1.15), encoded by GPAM or GPAT3 or GPAT4 or GPAT2. PMID 12573444, 17170135, 17389595.
- hexacosenoyl-CoA + sn-glycerol-3-phosphate -> 1-acylglycerol-3P-hexecose + CoA in the cytosol. MAR00521 (EC 2.3.1.15), encoded by GPAM or GPAT3 or GPAT4 or GPAT2. PMID 12573444, 17170135, 17389595.
- linolenoyl-CoA + sn-glycerol-3-phosphate -> 1-acylglycerol-3P-linolen + CoA in the cytosol. MAR00522 (EC 2.3.1.15), encoded by GPAM or GPAT3 or GPAT4 or GPAT2. PMID 12573444, 17170135, 17389595.
- (6Z,9Z,12Z,15Z)-octadecatetraenoyl-CoA + sn-glycerol-3-phosphate -> 1-acylglycerol-3P-6,9,12,15-octa + CoA in the cytosol. MAR00523 (EC 2.3.1.15), encoded by GPAM or GPAT3 or GPAT4 or GPAT2. PMID 12573444, 17170135, 17389595.
- (8Z,11Z,14Z,17Z)-eicosatetraenoyl-CoA + sn-glycerol-3-phosphate -> 1-acylglycerol-3P-8,11,14,17-eico + CoA in the cytosol. MAR00524 (EC 2.3.1.15), encoded by GPAM or GPAT3 or GPAT4 or GPAT2. PMID 12573444, 17170135, 17389595.
- (5Z,8Z,11Z,14Z,17Z)-eicosapentaenoyl-CoA + sn-glycerol-3-phosphate -> 1-acylglycerol-3P-5,8,11,14,17-eico + CoA in the cytosol. MAR00525 (EC 2.3.1.15), encoded by GPAM or GPAT3 or GPAT4 or GPAT2. PMID 12573444, 17170135, 17389595.
- (7Z,10Z,13Z,16Z,19Z)-docosapentaenoyl-CoA + sn-glycerol-3-phosphate -> 1-acylglycerol-3P-7,10,13,16,19-docosa + CoA in the cytosol. MAR00526 (EC 2.3.1.15), encoded by GPAM or GPAT3 or GPAT4 or GPAT2. PMID 12573444, 17170135, 17389595.
- (9Z,12Z,15Z,18Z,21Z)-tetracosapentaenoyl-CoA + sn-glycerol-3-phosphate -> 1-acylglycerol-3P-9,12,15,18,21-tetra + CoA in the cytosol. MAR00527 (EC 2.3.1.15), encoded by GPAM or GPAT3 or GPAT4 or GPAT2. PMID 12573444, 17170135, 17389595.
- (6Z,9Z,12Z,15Z,18Z,21Z)-tetracosahexaenoyl-CoA + sn-glycerol-3-phosphate -> 1-acylglycerol-3P-6,9,12,15,18,21-tetra + CoA in the cytosol. MAR00528 (EC 2.3.1.15), encoded by GPAM or GPAT3 or GPAT4 or GPAT2. PMID 12573444, 17170135, 17389595.
- (4Z,7Z,10Z,13Z,16Z,19Z)-docosahexaenoyl-CoA + sn-glycerol-3-phosphate -> 1-acylglycerol-3P-4,7,10,13,16,19-doco + CoA in the cytosol. MAR00529 (EC 2.3.1.15), encoded by GPAM or GPAT3 or GPAT4 or GPAT2. PMID 12573444, 17170135, 17389595.
- (11Z,14Z,17Z)-eicosatrienoyl-CoA + sn-glycerol-3-phosphate -> 1-acylglycerol-3P-11,14,17-eico + CoA in the cytosol. MAR00530 (EC 2.3.1.15), encoded by GPAM or GPAT3 or GPAT4 or GPAT2. PMID 12573444, 17170135, 17389595.
- 13,16,19-docosatrienoyl-CoA + sn-glycerol-3-phosphate -> 1-acylglycerol-3P-13,16,19-doco + CoA in the cytosol. MAR00531 (EC 2.3.1.15), encoded by GPAM or GPAT3 or GPAT4 or GPAT2. PMID 12573444, 17170135, 17389595.
- 10,13,16,19-docosatetraenoyl-CoA + sn-glycerol-3-phosphate -> 1-acylglycerol-3P-10,13,16,19-doco + CoA in the cytosol. MAR00532 (EC 2.3.1.15), encoded by GPAM or GPAT3 or GPAT4 or GPAT2. PMID 12573444, 17170135, 17389595.
- 12,15,18,21-tetracosatetraenoyl-CoA + sn-glycerol-3-phosphate -> 1-acylglycerol-3P-12,15,18,21-tetra + CoA in the cytosol. MAR00533 (EC 2.3.1.15), encoded by GPAM or GPAT3 or GPAT4 or GPAT2. PMID 12573444, 17170135, 17389595.
- linoleoyl-CoA + sn-glycerol-3-phosphate -> 1-acylglycerol-3P-lin + CoA in the cytosol. MAR00534 (EC 2.3.1.15), encoded by GPAM or GPAT3 or GPAT4 or GPAT2. PMID 12573444, 17170135, 17389595.
- gamma-linolenoyl-CoA + sn-glycerol-3-phosphate -> 1-acylglycerol-3P-gamma-lin + CoA in the cytosol. MAR00535 (EC 2.3.1.15), encoded by GPAM or GPAT3 or GPAT4 or GPAT2. PMID 12573444, 17170135, 17389595.
- dihomo-gamma-linolenoyl-CoA + sn-glycerol-3-phosphate -> 1-acylglycerol-3P-dihomo-gamma + CoA in the cytosol. MAR00536 (EC 2.3.1.15), encoded by GPAM or GPAT3 or GPAT4 or GPAT2. PMID 12573444, 17170135, 17389595.
- arachidonyl-CoA + sn-glycerol-3-phosphate -> 1-acylglycerol-3P-arach + CoA in the cytosol. MAR00537 (EC 2.3.1.15), encoded by GPAM or GPAT3 or GPAT4 or GPAT2. PMID 12573444, 17170135, 17389595.
- (7Z,10Z,13Z,16Z)-docosatetraenoyl-CoA + sn-glycerol-3-phosphate -> 1-acylglycerol-3P-7,10,13,16-docosa + CoA in the cytosol. MAR00538 (EC 2.3.1.15), encoded by GPAM or GPAT3 or GPAT4 or GPAT2. PMID 12573444, 17170135, 17389595.
- (9Z,12Z,15Z,18Z)-tetracosatetraenoyl-CoA + sn-glycerol-3-phosphate -> 1-acylglycerol-3P-9,12,15,18-tetraco + CoA in the cytosol. MAR00539 (EC 2.3.1.15), encoded by GPAM or GPAT3 or GPAT4 or GPAT2. PMID 12573444, 17170135, 17389595.
- (6Z,9Z,12Z,15Z,18Z)-tetracosapentaenoyl-CoA + sn-glycerol-3-phosphate -> 1-acylglycerol-3P-6,9,12,15,18-tetraco + CoA in the cytosol. MAR00540 (EC 2.3.1.15), encoded by GPAM or GPAT3 or GPAT4 or GPAT2. PMID 12573444, 17170135, 17389595.
- (4Z,7Z,10Z,13Z,16Z)-docosapentaenoyl-CoA + sn-glycerol-3-phosphate -> 1-acylglycerol-3P-4,7,10,13,16-docosa + CoA in the cytosol. MAR00541 (EC 2.3.1.15), encoded by GPAM or GPAT3 or GPAT4 or GPAT2. PMID 12573444, 17170135, 17389595.
- (11Z,14Z)-eicosadienoyl-CoA + sn-glycerol-3-phosphate -> 1-acylglycerol-3P-11,14-eicosa + CoA in the cytosol. MAR00542 (EC 2.3.1.15), encoded by GPAM or GPAT3 or GPAT4 or GPAT2. PMID 12573444, 17170135, 17389595.
- (13Z,16Z)-docosadienoyl-CoA + sn-glycerol-3-phosphate -> 1-acylglycerol-3P-13,16-docosa + CoA in the cytosol. MAR00543 (EC 2.3.1.15), encoded by GPAM or GPAT3 or GPAT4 or GPAT2. PMID 12573444, 17170135, 17389595.
- 10,13,16-docosatrienoyl-CoA + sn-glycerol-3-phosphate -> 1-acylglycerol-3P-10,13,16-docosa + CoA in the cytosol. MAR00544 (EC 2.3.1.15), encoded by GPAM or GPAT3 or GPAT4 or GPAT2. PMID 12573444, 17170135, 17389595.
- 1-acylglycerol-LD-TG1 pool + ATP -> ADP + H+ + 1-acylglycerol-3P pool in the cytosol. MAR00673 (EC 2.7.1.94), encoded by AGK. KEGG R02757; MetaNetX MNXR107708. Closed in the default model.
- 1-acylglycerol-3P pool + acyl-CoA pool -> CoA + phosphatidate-LD-TAG pool in the cytosol. MAR00588 (EC 2.3.1.51), encoded by ABHD5 or AGPAT4 or MBOAT2 or AGPAT5 or AGPAT3 or AGPAT2 or MBOAT1 or LCLAT1 or AGPAT1. PMID 16620771. KEGG R02241.
- H2O + phosphatidate-LD-TAG pool -> 1,2-diacylglycerol-LD-TAG pool + Pi in the cytosol. MAR00596 (EC 3.1.3.4), encoded by PLPP1 or LPIN2 or PLPPR2 or PLPPR4 or PLPPR3 or LPIN3 or LPIN1 or PLPP2 or PLPP5 or PLPP3 or PLPP4. PMID 15258914, 8403799. KEGG R02239. Closed in the default model.
- 1-acylglycerol-LD-PC pool + ATP -> ADP + H+ + 1-acylglycerol-3P pool in the cytosol. MAR00674 (EC 2.7.1.94), encoded by AGK. KEGG R02757. Closed in the default model.
- 1-acylglycerol-LD-PE pool + ATP -> ADP + H+ + 1-acylglycerol-3P pool in the cytosol. MAR00675 (EC 2.7.1.94), encoded by AGK. KEGG R02757. Closed in the default model.
- 1-acylglycerol-LD-PS pool + ATP -> ADP + H+ + 1-acylglycerol-3P pool in the cytosol. MAR00676 (EC 2.7.1.94), encoded by AGK. KEGG R02757. Closed in the default model.
- 1-acylglycerol-LD-PI pool + ATP -> ADP + H+ + 1-acylglycerol-3P pool in the cytosol. MAR00677 (EC 2.7.1.94), encoded by AGK. KEGG R02757. Closed in the default model.
- 1-acylglycerol-LD-SM pool + ATP -> ADP + H+ + 1-acylglycerol-3P pool in the cytosol. MAR00678 (EC 2.7.1.94), encoded by AGK. KEGG R02757. Closed in the default model.
- ethanolamine-phosphate + H2O -> acetaldehyde + H+ + NH3 + Pi in the cytosol. MAR04296 (EC 4.2.3.2), encoded by ETNPPL. PMID 5498429. Rhea 17890, 17889; KEGG R00748; MetaNetX MNXR105311. Closed in the default model.
- DHAP + H2O <-> glycerone + Pi in the extracellular. MAR04390 (EC 3.1.3.1), encoded by ALPL or ALPP or ALPG or ALPI. PMID 1730777, 3042787. KEGG R01010; MetaNetX MNXR95764.
- H2O + PC-LD pool -> 2-lysolecithin pool + H+ + fatty acid pool in the lysosome. MAR05254 (EC 3.1.1.4), encoded by PLA2G10 or PLA2G3 or PLA2G4C or PLA2G4A or PLA2G2D or PLA2G12A or PLA2G5 or PLA2G12B or PLA2G2F or PLA2G4D or PLB1 or PLA2G4F or JMJD7-PLA2G4B or PLA2G1B or PLAAT3 or PLA2G6 or PLA2G2C or PLA2G4E or PLA2G2A or PLA2G2E or PLA2G4B. PMID 11275266, 14744027, 7356635. KEGG R01315. Closed in the default model.

Genes: AKR1B1, AKR1A1, ADH6, ADH1A, ADH7, ADH1B, ADH5, AKR1B10, ADH4, ADH1C, ALDH3A2, ALDH2, ALDH1B1, ALDH9A1, ALDH7A1, GPAM, GPAT3, GPAT4, GPAT2, ABHD5, AGPAT4, MBOAT2, AGPAT5, AGPAT3, AGPAT2, MBOAT1, LCLAT1, AGPAT1, PLPP1, LPIN2, PLPPR2, PLPPR4, PLPPR3, LPIN3, LPIN1, PLPP2, PLPP5, PLPP3, PLPP4, AGK, ETNPPL, ALPL, ALPP, ALPG, ALPI, PLA2G10, PLA2G3, PLA2G4C, PLA2G4A, PLA2G2D, PLA2G12A, PLA2G5, PLA2G12B, PLA2G2F, PLA2G4D, PLB1, PLA2G4F, JMJD7-PLA2G4B, PLA2G1B, PLAAT3, PLA2G6, PLA2G2C, PLA2G4E, PLA2G2A, PLA2G2E, PLA2G4B

Subsystem: Glycerolipid metabolism